Reactions with no subsystem in Homo sapiens (part 46 of 100)
Subsystem of ecHuman-GEM-integrated (HanhanXioyoge/ECOMAP), a genome-scale metabolic model of Homo sapiens. It holds 24260 reactions and 1890 genes.

- CoA + FAD + H2O + heptanoyl-CoA + NAD+ -> acetyl-CoA + FADH2 + H+ + NADH + pentanoyl-CoA in the mitochondria. Fatty Acid Beta Oxidation (C7->C5), Mitochondrial, encoded by ACADM and ECHS1 and HADH and ACAA2.
- FAD + nonanoyl-CoA -> (2E)-nonenoyl-CoA + FADH2 in the mitochondria. MAR03194_EXP_2 (EC 1.3.8.7, 1.3.99.-), encoded by ACAD9.
- CoA + FAD + H2O + NAD+ + nonanoyl-CoA -> acetyl-CoA + FADH2 + H+ + heptanoyl-CoA + NADH in the mitochondria. Fatty Acid Beta Oxidation (C9->C7), Mitochondrial, encoded by ACADM and ECHS1 and HADH and ACAA2.
- FAD + undecanoyl-CoA -> (2E)-undecenoyl-CoA + FADH2 in the mitochondria. MAR03190_EXP_2 (EC 1.3.8.7, 1.3.99.-), encoded by ACAD9.
- CoA + FAD + H2O + NAD+ + undecanoyl-CoA -> acetyl-CoA + FADH2 + H+ + NADH + nonanoyl-CoA in the mitochondria. Fatty Acid Beta Oxidation (C11->C9), Mitochondrial, encoded by ACADM and ECHS1 and HADH and ACAA2.
- FAD + tridecanoyl-CoA -> (2E)-tridecenoyl-CoA + FADH2 in the mitochondria. MAR03186_EXP_2 (EC 1.3.8.7, 1.3.8.8, 1.3.8.9, 1.3.99.-), encoded by ACADL.
- FAD + tridecanoyl-CoA -> (2E)-tridecenoyl-CoA + FADH2 in the mitochondria. MAR03186_EXP_3 (EC 1.3.8.7, 1.3.8.8, 1.3.8.9, 1.3.99.-), encoded by ACADM.
- FAD + tridecanoyl-CoA -> (2E)-tridecenoyl-CoA + FADH2 in the mitochondria. MAR03186_EXP_4 (EC 1.3.8.7, 1.3.8.8, 1.3.8.9, 1.3.99.-), encoded by ACAD9.
- CoA + FAD + H2O + NAD+ + tridecanoyl-CoA -> acetyl-CoA + FADH2 + H+ + NADH + undecanoyl-CoA in the mitochondria. Fatty Acid Beta Oxidation (C13->C11), Mitochondrial, encoded by ACADVL and HADHA and HADHB.
- FAD + pentadecanoyl-CoA -> (2E)-pentadecenoyl-CoA + FADH2 in the mitochondria. MAR03182_EXP_2 (EC 1.3.8.7, 1.3.8.8, 1.3.8.9, 1.3.99.-), encoded by ACADL.
- FAD + pentadecanoyl-CoA -> (2E)-pentadecenoyl-CoA + FADH2 in the mitochondria. MAR03182_EXP_3 (EC 1.3.8.7, 1.3.8.8, 1.3.8.9, 1.3.99.-), encoded by ACADM.
- FAD + pentadecanoyl-CoA -> (2E)-pentadecenoyl-CoA + FADH2 in the mitochondria. MAR03182_EXP_4 (EC 1.3.8.7, 1.3.8.8, 1.3.8.9, 1.3.99.-), encoded by ACAD9.
- CoA + FAD + H2O + NAD+ + pentadecanoyl-CoA -> acetyl-CoA + FADH2 + H+ + NADH + tridecanoyl-CoA in the mitochondria. Fatty Acid Beta Oxidation (C15->C13), Mitochondrial, encoded by ACADVL and HADHA and HADHB.
- FAD + heptadecanoyl-CoA -> (2E)-heptadecenoyl-CoA + FADH2 in the mitochondria. MAR03178_EXP_2 (EC 1.3.8.7, 1.3.8.8, 1.3.8.9, 1.3.99.-), encoded by ACADL.
- FAD + heptadecanoyl-CoA -> (2E)-heptadecenoyl-CoA + FADH2 in the mitochondria. MAR03178_EXP_3 (EC 1.3.8.7, 1.3.8.8, 1.3.8.9, 1.3.99.-), encoded by ACADM.
- FAD + heptadecanoyl-CoA -> (2E)-heptadecenoyl-CoA + FADH2 in the mitochondria. MAR03178_EXP_4 (EC 1.3.8.7, 1.3.8.8, 1.3.8.9, 1.3.99.-), encoded by ACAD9.
- CoA + FAD + H2O + heptadecanoyl-CoA + NAD+ -> acetyl-CoA + FADH2 + H+ + NADH + pentadecanoyl-CoA in the mitochondria. Fatty Acid Beta Oxidation (C17->C15), Mitochondrial, encoded by ACADVL and HADHA and HADHB.
- FAD + heptadecanoyl-CoA -> FADH2 + Trans-Delta-2-Heptadecanoyl Coenzyme A in the mitochondria. Dehydrogenation of Heptadecanoyl Coa (EC 1.3.8.8), encoded by ACADL.
- H2O + Trans-Delta-2-Heptadecanoyl Coenzyme A -> CoA + H+ + Trans-Delta-2-Heptadecanoic Acid in the mitochondria. Hydrolysis of Heptadecenoyl Coa (EC 3.1.2.2), encoded by ACOT7.
- H2O + Trans-Delta-2-Heptadecanoyl Coenzyme A -> CoA + H+ + Trans-Delta-2-Heptadecanoic Acid in the mitochondria. Hydrolysis of Heptadecenoyl Coa (EC 3.1.2.2), encoded by ACOT8.
- H2O + Trans-Delta-2-Heptadecanoyl Coenzyme A -> CoA + H+ + Trans-Delta-2-Heptadecanoic Acid in the mitochondria. Hydrolysis of Heptadecenoyl Coa (EC 3.1.2.2), encoded by ACOT13.
- H2O + Trans-Delta-2-Heptadecanoyl Coenzyme A -> CoA + H+ + Trans-Delta-2-Heptadecanoic Acid in the mitochondria. Hydrolysis of Heptadecenoyl Coa (EC 3.1.2.2), encoded by ACOT2.
- (10Z)-heptadecenoyl-CoA + L-carnitine -> CoA + heptadecenoylcarnitine(7) in the mitochondria. MAR02650_EXP_1 (EC 2.3.1.7), encoded by CRAT.
- CoA + heptadecenoylcarnitine(7) -> (10Z)-heptadecenoyl-CoA + L-carnitine in the mitochondria. (reversible) (EC 2.3.1.7), encoded by CRAT.
- (10Z)-heptadecenoyl-CoA + L-carnitine -> CoA + heptadecenoylcarnitine(7) in the mitochondria. MAR02650_EXP_2 (EC 2.3.1.7), encoded by CPT2.
- CoA + heptadecenoylcarnitine(7) -> (10Z)-heptadecenoyl-CoA + L-carnitine in the mitochondria. (reversible) (EC 2.3.1.7), encoded by CPT2.
- (10Z)-heptadecenoyl-CoA + 7 CoA + 6 FAD + 7 H2O + 7 NAD+ -> 7 acetyl-CoA + 6 FADH2 + 7 H+ + 7 NADH + propanoyl-CoA in the mitochondria. MAR03396, no gene assigned.
- 9-heptadecenoyl-CoA + L-carnitine -> CoA + heptadecenoylcarnitine(8) in the mitochondria. MAR02653_EXP_1 (EC 2.3.1.7), encoded by CRAT.
- CoA + heptadecenoylcarnitine(8) -> 9-heptadecenoyl-CoA + L-carnitine in the mitochondria. (reversible) (EC 2.3.1.7), encoded by CRAT.
- 9-heptadecenoyl-CoA + L-carnitine -> CoA + heptadecenoylcarnitine(8) in the mitochondria. MAR02653_EXP_2 (EC 2.3.1.7), encoded by CPT2.
- CoA + heptadecenoylcarnitine(8) -> 9-heptadecenoyl-CoA + L-carnitine in the mitochondria. (reversible) (EC 2.3.1.7), encoded by CPT2.
- 9-heptadecenoyl-CoA + 7 CoA + 6 FAD + 7 H2O + 7 NAD+ -> 7 acetyl-CoA + 6 FADH2 + 7 H+ + 7 NADH + propanoyl-CoA in the mitochondria. MAR03397, no gene assigned.
- L-carnitine + stearoyl-CoA -> CoA + stearoylcarnitine in the mitochondria. (reversible) (EC 2.3.1.7), encoded by CRAT.
- CoA + stearoylcarnitine -> L-carnitine + stearoyl-CoA in the mitochondria. MAR02656_EXP_1 (EC 2.3.1.7), encoded by CRAT.
- L-carnitine + stearoyl-CoA -> CoA + stearoylcarnitine in the mitochondria. (reversible) (EC 2.3.1.7), encoded by CPT2.
- CoA + stearoylcarnitine -> L-carnitine + stearoyl-CoA in the mitochondria. MAR02656_EXP_2 (EC 2.3.1.7), encoded by CPT2.
- (13Z)-octadecenoyl-CoA + L-carnitine -> CoA + octadecenoylcarnitine(5) in the mitochondria. MAR02659_EXP_1 (EC 2.3.1.7), encoded by CRAT.
- CoA + octadecenoylcarnitine(5) -> (13Z)-octadecenoyl-CoA + L-carnitine in the mitochondria. (reversible) (EC 2.3.1.7), encoded by CRAT.
- (13Z)-octadecenoyl-CoA + L-carnitine -> CoA + octadecenoylcarnitine(5) in the mitochondria. MAR02659_EXP_2 (EC 2.3.1.7), encoded by CPT2.
- CoA + octadecenoylcarnitine(5) -> (13Z)-octadecenoyl-CoA + L-carnitine in the mitochondria. (reversible) (EC 2.3.1.7), encoded by CPT2.
- (13Z)-octadecenoyl-CoA + 8 CoA + 7 FAD + 8 H2O + 8 NAD+ -> 9 acetyl-CoA + 7 FADH2 + 8 H+ + 8 NADH in the mitochondria. MAR03406_EXP_1 (EC 4.2.1.17, 1.1.1.35, 1.1.1.211, 1.3.8.7, 1.3.8.8, 1.3.8.9, 2.3.1.16), encoded by ACAA1.
- (13Z)-octadecenoyl-CoA + 8 CoA + 7 FAD + 8 H2O + 8 NAD+ -> 9 acetyl-CoA + 7 FADH2 + 8 H+ + 8 NADH in the mitochondria. MAR03406_EXP_10 (EC 4.2.1.17, 1.1.1.35, 1.1.1.211, 1.3.8.7, 1.3.8.8, 1.3.8.9, 2.3.1.16), encoded by ACAA2.
- (13Z)-octadecenoyl-CoA + 8 CoA + 7 FAD + 8 H2O + 8 NAD+ -> 9 acetyl-CoA + 7 FADH2 + 8 H+ + 8 NADH in the mitochondria. MAR03406_EXP_11 (EC 4.2.1.17, 1.1.1.35, 1.1.1.211, 1.3.8.7, 1.3.8.8, 1.3.8.9, 2.3.1.16), encoded by ACAD9.
- (13Z)-octadecenoyl-CoA + 8 CoA + 7 FAD + 8 H2O + 8 NAD+ -> 9 acetyl-CoA + 7 FADH2 + 8 H+ + 8 NADH in the mitochondria. MAR03406_EXP_2 (EC 4.2.1.17, 1.1.1.35, 1.1.1.211, 1.3.8.7, 1.3.8.8, 1.3.8.9, 2.3.1.16), encoded by HSD17B10.
- (13Z)-octadecenoyl-CoA + 8 CoA + 7 FAD + 8 H2O + 8 NAD+ -> 9 acetyl-CoA + 7 FADH2 + 8 H+ + 8 NADH in the mitochondria. MAR03406_EXP_3 (EC 4.2.1.17, 1.1.1.35, 1.1.1.211, 1.3.8.7, 1.3.8.8, 1.3.8.9, 2.3.1.16), encoded by ACADVL.
- (13Z)-octadecenoyl-CoA + 8 CoA + 7 FAD + 8 H2O + 8 NAD+ -> 9 acetyl-CoA + 7 FADH2 + 8 H+ + 8 NADH in the mitochondria. MAR03406_EXP_4 (EC 4.2.1.17, 1.1.1.35, 1.1.1.211, 1.3.8.7, 1.3.8.8, 1.3.8.9, 2.3.1.16), encoded by HADHA.
- (13Z)-octadecenoyl-CoA + 8 CoA + 7 FAD + 8 H2O + 8 NAD+ -> 9 acetyl-CoA + 7 FADH2 + 8 H+ + 8 NADH in the mitochondria. MAR03406_EXP_5 (EC 4.2.1.17, 1.1.1.35, 1.1.1.211, 1.3.8.7, 1.3.8.8, 1.3.8.9, 2.3.1.16), encoded by ACADL.
- (13Z)-octadecenoyl-CoA + 8 CoA + 7 FAD + 8 H2O + 8 NAD+ -> 9 acetyl-CoA + 7 FADH2 + 8 H+ + 8 NADH in the mitochondria. MAR03406_EXP_6 (EC 4.2.1.17, 1.1.1.35, 1.1.1.211, 1.3.8.7, 1.3.8.8, 1.3.8.9, 2.3.1.16), encoded by ACADM.
- (13Z)-octadecenoyl-CoA + 8 CoA + 7 FAD + 8 H2O + 8 NAD+ -> 9 acetyl-CoA + 7 FADH2 + 8 H+ + 8 NADH in the mitochondria. MAR03406_EXP_7 (EC 4.2.1.17, 1.1.1.35, 1.1.1.211, 1.3.8.7, 1.3.8.8, 1.3.8.9, 2.3.1.16), encoded by ECHS1.
- (13Z)-octadecenoyl-CoA + 8 CoA + 7 FAD + 8 H2O + 8 NAD+ -> 9 acetyl-CoA + 7 FADH2 + 8 H+ + 8 NADH in the mitochondria. MAR03406_EXP_8 (EC 4.2.1.17, 1.1.1.35, 1.1.1.211, 1.3.8.7, 1.3.8.8, 1.3.8.9, 2.3.1.16), encoded by HADHB.
- (13Z)-octadecenoyl-CoA + 8 CoA + 7 FAD + 8 H2O + 8 NAD+ -> 9 acetyl-CoA + 7 FADH2 + 8 H+ + 8 NADH in the mitochondria. MAR03406_EXP_9 (EC 4.2.1.17, 1.1.1.35, 1.1.1.211, 1.3.8.7, 1.3.8.8, 1.3.8.9, 2.3.1.16), encoded by HADH.
- cis-vaccenoyl-CoA + L-carnitine -> CoA + octadecenoylcarnitine(7) in the mitochondria. (reversible) (EC 2.3.1.7), encoded by CRAT.
- CoA + octadecenoylcarnitine(7) -> cis-vaccenoyl-CoA + L-carnitine in the mitochondria. MAR02662_EXP_1 (EC 2.3.1.7), encoded by CRAT.
- cis-vaccenoyl-CoA + L-carnitine -> CoA + octadecenoylcarnitine(7) in the mitochondria. (reversible) (EC 2.3.1.7), encoded by CPT2.
- CoA + octadecenoylcarnitine(7) -> cis-vaccenoyl-CoA + L-carnitine in the mitochondria. MAR02662_EXP_2 (EC 2.3.1.7), encoded by CPT2.
- cis-vaccenoyl-CoA + FAD -> FADH2 + trans,cis-octadeca-2,11-dienoyl-CoA in the mitochondria. MAR03244_EXP_1 (EC 1.3.8.7, 1.3.8.8, 1.3.8.9, 1.3.99.-), encoded by ACADVL.
- H2O + trans,cis-octadeca-2,11-dienoyl-CoA -> (S)-3-hydroxy-11-cis-octadecenoyl-CoA in the mitochondria. MAR03245 (EC 4.2.1.17), encoded by HADHA and EHHADH and ECHS1.
- (S)-3-hydroxy-11-cis-octadecenoyl-CoA + NAD+ -> 3-oxo-11-cis-octadecenoyl-CoA + H+ + NADH in the mitochondria. MAR03246 (EC 1.1.1.35, 1.1.1.211), encoded by HSD17B10 and HADHA and HADH.
- 3-oxo-11-cis-octadecenoyl-CoA + CoA -> acetyl-CoA + palmitoleoyl-CoA in the mitochondria. MAR03247 (EC 2.3.1.16, 1.1.1.211), encoded by HADHA and HADHB and ACAA2.
- 4 CoA + 3 FAD + 4 H2O + 4 NAD+ + palmitoleoyl-CoA -> 4 acetyl-CoA + 3 FADH2 + 4 H+ + 4 NADH + octanoyl-CoA in the mitochondria. Beta Oxidation Fatty Acid (EC 4.2.1.74), encoded by ACADM.
- 4 CoA + 3 FAD + 4 H2O + 4 NAD+ + palmitoleoyl-CoA -> 4 acetyl-CoA + 3 FADH2 + 4 H+ + 4 NADH + octanoyl-CoA in the mitochondria. Beta Oxidation Fatty Acid (EC 4.2.1.74), encoded by ACADS.
- FAD + palmitoleoyl-CoA -> FADH2 + trans,cis-hexadeca-2,9-dienoyl-CoA in the mitochondria. MAR03250_EXP_1 (EC 1.3.8.7, 1.3.8.8, 1.3.8.9, 1.3.99.-), encoded by ACADVL.
- H2O + trans,cis-hexadeca-2,9-dienoyl-CoA -> (S)-3-hydroxypalmitoleoyl-CoA in the mitochondria. MAR03252 (EC 4.2.1.17), encoded by HADHA and EHHADH and ECHS1.
- (S)-3-hydroxypalmitoleoyl-CoA + NAD+ -> 3-oxopalmitoleoyl-CoA + H+ + NADH in the mitochondria. MAR03254 (EC 1.1.1.35, 1.1.1.211), encoded by HSD17B10 and HADHA and HADH.
- 3-oxopalmitoleoyl-CoA + CoA -> (7Z)-tetradecenoyl-CoA + acetyl-CoA in the mitochondria. MAR03256 (EC 2.3.1.16, 1.1.1.211), encoded by HADHA and HADHB and ACAA2.
- FAD + palmitoleoyl-CoA -> FADH2 + trans,cis-hexadeca-2,9-dienoyl-CoA in the mitochondria. MAR03250_EXP_2 (EC 1.3.8.7, 1.3.8.8, 1.3.8.9, 1.3.99.-), encoded by ACADL.
- FAD + palmitoleoyl-CoA -> FADH2 + trans,cis-hexadeca-2,9-dienoyl-CoA in the mitochondria. MAR03250_EXP_3 (EC 1.3.8.7, 1.3.8.8, 1.3.8.9, 1.3.99.-), encoded by ACADM.
- FAD + palmitoleoyl-CoA -> FADH2 + trans,cis-hexadeca-2,9-dienoyl-CoA in the mitochondria. MAR03250_EXP_4 (EC 1.3.8.7, 1.3.8.8, 1.3.8.9, 1.3.99.-), encoded by ACAD9.
- CoA + FAD + H2O + NAD+ + palmitoleoyl-CoA -> acetyl-CoA + FADH2 + H+ + NADH + 7-Tetradecenoyl Coenzyme A in the mitochondria. Fatty Acid Beta Oxidation (C16:1->C14:1), Mitochondrial, encoded by ACADVL and HADHA and HADHB.
- CoA + FAD + H2O + NAD+ + 7-Tetradecenoyl Coenzyme A -> acetyl-CoA + FADH2 + H+ + NADH + 5-Dodecenoyl Coenzyme A in the mitochondria. Fatty Acid Beta Oxidation (C14:1->C12:1), Mitochondrial, encoded by ACADVL and HADHA and HADHB.
- CoA + FAD + H2O + NAD+ + 5-Dodecenoyl Coenzyme A -> acetyl-CoA + FADH2 + H+ + NADH + trans-3-decenoyl-CoA in the mitochondria. Fatty Acid Beta Oxidation (C12:1->C10:1), Mitochondrial, encoded by ACADM and ECHS1 and HADH and ACAA2.
- FAD + H2O + 7-Tetradecenoyl Coenzyme A -> FADH2 + 3-Hydroxy Tetradecenoyl-7 Coenzyme A in the mitochondria. Fatty Acid Beta Oxidation (C14:1->C14:1Oh), Mitochondrial, encoded by ACADVL and HADHA.
- FAD + H2O + palmitoleoyl-CoA -> FADH2 + 3-Hydroxyhexadecenoyl Coenzyme A in the mitochondria. Production of 3-Hydroxyhexadecenoylcoa, encoded by ACADVL and HADHA.
- cis-vaccenoyl-CoA + FAD -> FADH2 + trans,cis-octadeca-2,11-dienoyl-CoA in the mitochondria. MAR03244_EXP_2 (EC 1.3.8.7, 1.3.8.8, 1.3.8.9, 1.3.99.-), encoded by ACADL.
- cis-vaccenoyl-CoA + FAD -> FADH2 + trans,cis-octadeca-2,11-dienoyl-CoA in the mitochondria. MAR03244_EXP_3 (EC 1.3.8.7, 1.3.8.8, 1.3.8.9, 1.3.99.-), encoded by ACADM.
- cis-vaccenoyl-CoA + FAD -> FADH2 + trans,cis-octadeca-2,11-dienoyl-CoA in the mitochondria. MAR03244_EXP_4 (EC 1.3.8.7, 1.3.8.8, 1.3.8.9, 1.3.99.-), encoded by ACAD9.
- L-carnitine + oleoyl-CoA -> CoA + L-oleoylcarnitine in the mitochondria. (reversible) (EC 2.3.1.7), encoded by CRAT.
- CoA + L-oleoylcarnitine -> L-carnitine + oleoyl-CoA in the mitochondria. MAR02665_EXP_1 (EC 2.3.1.7), encoded by CRAT.
- L-carnitine + oleoyl-CoA -> CoA + L-oleoylcarnitine in the mitochondria. (reversible) (EC 2.3.1.7), encoded by CPT2.
- CoA + L-oleoylcarnitine -> L-carnitine + oleoyl-CoA in the mitochondria. MAR02665_EXP_2 (EC 2.3.1.7), encoded by CPT2.
- (9E)-octadecenoyl-CoA + L-carnitine -> (9E)-octadecenoylcarnitine + CoA in the mitochondria. MAR02668_EXP_1 (EC 2.3.1.7), encoded by CRAT.
- (9E)-octadecenoylcarnitine + CoA -> (9E)-octadecenoyl-CoA + L-carnitine in the mitochondria. (reversible) (EC 2.3.1.7), encoded by CRAT.
- (9E)-octadecenoyl-CoA + L-carnitine -> (9E)-octadecenoylcarnitine + CoA in the mitochondria. MAR02668_EXP_2 (EC 2.3.1.7), encoded by CPT2.
- (9E)-octadecenoylcarnitine + CoA -> (9E)-octadecenoyl-CoA + L-carnitine in the mitochondria. (reversible) (EC 2.3.1.7), encoded by CPT2.
- (9E)-octadecenoyl-CoA + 8 CoA + 7 FAD + 8 H2O + 8 NAD+ -> 9 acetyl-CoA + 7 FADH2 + 8 H+ + 8 NADH in the mitochondria. MAR03407_EXP_1 (EC 4.2.1.17, 1.1.1.35, 1.1.1.211, 1.3.8.7, 1.3.8.8, 1.3.8.9, 2.3.1.16), encoded by ACAA1.
- (9E)-octadecenoyl-CoA + 8 CoA + 7 FAD + 8 H2O + 8 NAD+ -> 9 acetyl-CoA + 7 FADH2 + 8 H+ + 8 NADH in the mitochondria. MAR03407_EXP_10 (EC 4.2.1.17, 1.1.1.35, 1.1.1.211, 1.3.8.7, 1.3.8.8, 1.3.8.9, 2.3.1.16), encoded by ACAA2.
- (9E)-octadecenoyl-CoA + 8 CoA + 7 FAD + 8 H2O + 8 NAD+ -> 9 acetyl-CoA + 7 FADH2 + 8 H+ + 8 NADH in the mitochondria. MAR03407_EXP_11 (EC 4.2.1.17, 1.1.1.35, 1.1.1.211, 1.3.8.7, 1.3.8.8, 1.3.8.9, 2.3.1.16), encoded by ACAD9.
- (9E)-octadecenoyl-CoA + 8 CoA + 7 FAD + 8 H2O + 8 NAD+ -> 9 acetyl-CoA + 7 FADH2 + 8 H+ + 8 NADH in the mitochondria. MAR03407_EXP_2 (EC 4.2.1.17, 1.1.1.35, 1.1.1.211, 1.3.8.7, 1.3.8.8, 1.3.8.9, 2.3.1.16), encoded by HSD17B10.
- (9E)-octadecenoyl-CoA + 8 CoA + 7 FAD + 8 H2O + 8 NAD+ -> 9 acetyl-CoA + 7 FADH2 + 8 H+ + 8 NADH in the mitochondria. MAR03407_EXP_3 (EC 4.2.1.17, 1.1.1.35, 1.1.1.211, 1.3.8.7, 1.3.8.8, 1.3.8.9, 2.3.1.16), encoded by ACADVL.
- (9E)-octadecenoyl-CoA + 8 CoA + 7 FAD + 8 H2O + 8 NAD+ -> 9 acetyl-CoA + 7 FADH2 + 8 H+ + 8 NADH in the mitochondria. MAR03407_EXP_4 (EC 4.2.1.17, 1.1.1.35, 1.1.1.211, 1.3.8.7, 1.3.8.8, 1.3.8.9, 2.3.1.16), encoded by HADHA.
- (9E)-octadecenoyl-CoA + 8 CoA + 7 FAD + 8 H2O + 8 NAD+ -> 9 acetyl-CoA + 7 FADH2 + 8 H+ + 8 NADH in the mitochondria. MAR03407_EXP_5 (EC 4.2.1.17, 1.1.1.35, 1.1.1.211, 1.3.8.7, 1.3.8.8, 1.3.8.9, 2.3.1.16), encoded by ACADL.
- (9E)-octadecenoyl-CoA + 8 CoA + 7 FAD + 8 H2O + 8 NAD+ -> 9 acetyl-CoA + 7 FADH2 + 8 H+ + 8 NADH in the mitochondria. MAR03407_EXP_6 (EC 4.2.1.17, 1.1.1.35, 1.1.1.211, 1.3.8.7, 1.3.8.8, 1.3.8.9, 2.3.1.16), encoded by ACADM.
- (9E)-octadecenoyl-CoA + 8 CoA + 7 FAD + 8 H2O + 8 NAD+ -> 9 acetyl-CoA + 7 FADH2 + 8 H+ + 8 NADH in the mitochondria. MAR03407_EXP_7 (EC 4.2.1.17, 1.1.1.35, 1.1.1.211, 1.3.8.7, 1.3.8.8, 1.3.8.9, 2.3.1.16), encoded by ECHS1.
- (9E)-octadecenoyl-CoA + 8 CoA + 7 FAD + 8 H2O + 8 NAD+ -> 9 acetyl-CoA + 7 FADH2 + 8 H+ + 8 NADH in the mitochondria. MAR03407_EXP_8 (EC 4.2.1.17, 1.1.1.35, 1.1.1.211, 1.3.8.7, 1.3.8.8, 1.3.8.9, 2.3.1.16), encoded by HADHB.
- (9E)-octadecenoyl-CoA + 8 CoA + 7 FAD + 8 H2O + 8 NAD+ -> 9 acetyl-CoA + 7 FADH2 + 8 H+ + 8 NADH in the mitochondria. MAR03407_EXP_9 (EC 4.2.1.17, 1.1.1.35, 1.1.1.211, 1.3.8.7, 1.3.8.8, 1.3.8.9, 2.3.1.16), encoded by HADH.
- (7Z)-octadecenoyl-CoA + L-carnitine -> CoA + octadecenoylcarnitine(11) in the mitochondria. MAR02671_EXP_1 (EC 2.3.1.7), encoded by CRAT.
- CoA + octadecenoylcarnitine(11) -> (7Z)-octadecenoyl-CoA + L-carnitine in the mitochondria. (reversible) (EC 2.3.1.7), encoded by CRAT.
- (7Z)-octadecenoyl-CoA + L-carnitine -> CoA + octadecenoylcarnitine(11) in the mitochondria. MAR02671_EXP_2 (EC 2.3.1.7), encoded by CPT2.
- CoA + octadecenoylcarnitine(11) -> (7Z)-octadecenoyl-CoA + L-carnitine in the mitochondria. (reversible) (EC 2.3.1.7), encoded by CPT2.
- (7Z)-octadecenoyl-CoA + 8 CoA + 7 FAD + 8 H2O + 8 NAD+ -> 9 acetyl-CoA + 7 FADH2 + 8 H+ + 8 NADH in the mitochondria. MAR03408_EXP_1 (EC 4.2.1.17, 1.1.1.35, 1.1.1.211, 1.3.8.7, 1.3.8.8, 1.3.8.9, 2.3.1.16), encoded by ACAA1.
- (7Z)-octadecenoyl-CoA + 8 CoA + 7 FAD + 8 H2O + 8 NAD+ -> 9 acetyl-CoA + 7 FADH2 + 8 H+ + 8 NADH in the mitochondria. MAR03408_EXP_10 (EC 4.2.1.17, 1.1.1.35, 1.1.1.211, 1.3.8.7, 1.3.8.8, 1.3.8.9, 2.3.1.16), encoded by ACAA2.
- (7Z)-octadecenoyl-CoA + 8 CoA + 7 FAD + 8 H2O + 8 NAD+ -> 9 acetyl-CoA + 7 FADH2 + 8 H+ + 8 NADH in the mitochondria. MAR03408_EXP_11 (EC 4.2.1.17, 1.1.1.35, 1.1.1.211, 1.3.8.7, 1.3.8.8, 1.3.8.9, 2.3.1.16), encoded by ACAD9.
- (7Z)-octadecenoyl-CoA + 8 CoA + 7 FAD + 8 H2O + 8 NAD+ -> 9 acetyl-CoA + 7 FADH2 + 8 H+ + 8 NADH in the mitochondria. MAR03408_EXP_2 (EC 4.2.1.17, 1.1.1.35, 1.1.1.211, 1.3.8.7, 1.3.8.8, 1.3.8.9, 2.3.1.16), encoded by HSD17B10.
- (7Z)-octadecenoyl-CoA + 8 CoA + 7 FAD + 8 H2O + 8 NAD+ -> 9 acetyl-CoA + 7 FADH2 + 8 H+ + 8 NADH in the mitochondria. MAR03408_EXP_3 (EC 4.2.1.17, 1.1.1.35, 1.1.1.211, 1.3.8.7, 1.3.8.8, 1.3.8.9, 2.3.1.16), encoded by ACADVL.
- (7Z)-octadecenoyl-CoA + 8 CoA + 7 FAD + 8 H2O + 8 NAD+ -> 9 acetyl-CoA + 7 FADH2 + 8 H+ + 8 NADH in the mitochondria. MAR03408_EXP_4 (EC 4.2.1.17, 1.1.1.35, 1.1.1.211, 1.3.8.7, 1.3.8.8, 1.3.8.9, 2.3.1.16), encoded by HADHA.
- (7Z)-octadecenoyl-CoA + 8 CoA + 7 FAD + 8 H2O + 8 NAD+ -> 9 acetyl-CoA + 7 FADH2 + 8 H+ + 8 NADH in the mitochondria. MAR03408_EXP_5 (EC 4.2.1.17, 1.1.1.35, 1.1.1.211, 1.3.8.7, 1.3.8.8, 1.3.8.9, 2.3.1.16), encoded by ACADL.
- (7Z)-octadecenoyl-CoA + 8 CoA + 7 FAD + 8 H2O + 8 NAD+ -> 9 acetyl-CoA + 7 FADH2 + 8 H+ + 8 NADH in the mitochondria. MAR03408_EXP_6 (EC 4.2.1.17, 1.1.1.35, 1.1.1.211, 1.3.8.7, 1.3.8.8, 1.3.8.9, 2.3.1.16), encoded by ACADM.
- (7Z)-octadecenoyl-CoA + 8 CoA + 7 FAD + 8 H2O + 8 NAD+ -> 9 acetyl-CoA + 7 FADH2 + 8 H+ + 8 NADH in the mitochondria. MAR03408_EXP_7 (EC 4.2.1.17, 1.1.1.35, 1.1.1.211, 1.3.8.7, 1.3.8.8, 1.3.8.9, 2.3.1.16), encoded by ECHS1.
- (7Z)-octadecenoyl-CoA + 8 CoA + 7 FAD + 8 H2O + 8 NAD+ -> 9 acetyl-CoA + 7 FADH2 + 8 H+ + 8 NADH in the mitochondria. MAR03408_EXP_8 (EC 4.2.1.17, 1.1.1.35, 1.1.1.211, 1.3.8.7, 1.3.8.8, 1.3.8.9, 2.3.1.16), encoded by HADHB.
- (7Z)-octadecenoyl-CoA + 8 CoA + 7 FAD + 8 H2O + 8 NAD+ -> 9 acetyl-CoA + 7 FADH2 + 8 H+ + 8 NADH in the mitochondria. MAR03408_EXP_9 (EC 4.2.1.17, 1.1.1.35, 1.1.1.211, 1.3.8.7, 1.3.8.8, 1.3.8.9, 2.3.1.16), encoded by HADH.
- (6Z,9Z)-octadecadienoyl-CoA + L-carnitine -> (6Z,9Z)-octadecadienoylcarnitine + CoA in the mitochondria. MAR02674_EXP_1 (EC 2.3.1.7), encoded by CRAT.
- (6Z,9Z)-octadecadienoylcarnitine + CoA -> (6Z,9Z)-octadecadienoyl-CoA + L-carnitine in the mitochondria. (reversible) (EC 2.3.1.7), encoded by CRAT.
- (6Z,9Z)-octadecadienoyl-CoA + 5 CoA + 3 FAD + 5 H2O + 5 NAD+ -> 5 acetyl-CoA + 3 FADH2 + 5 H+ + 5 NADH + octanoyl-CoA in the mitochondria. Beta Oxidation of Fatty Acid (EC 4.2.1.74), encoded by ACADM.
- (6Z,9Z)-octadecadienoyl-CoA + 5 CoA + 3 FAD + 5 H2O + 5 NAD+ -> 5 acetyl-CoA + 3 FADH2 + 5 H+ + 5 NADH + octanoyl-CoA in the mitochondria. Beta Oxidation of Fatty Acid (EC 4.2.1.74), encoded by ACADS.
- (6Z,9Z)-octadecadienoyl-CoA + L-carnitine -> (6Z,9Z)-octadecadienoylcarnitine + CoA in the mitochondria. MAR02674_EXP_2 (EC 2.3.1.7), encoded by CPT2.
- (6Z,9Z)-octadecadienoylcarnitine + CoA -> (6Z,9Z)-octadecadienoyl-CoA + L-carnitine in the mitochondria. (reversible) (EC 2.3.1.7), encoded by CPT2.
- (6Z,9Z)-octadecadienoyl-CoA + 8 CoA + 6 FAD + 8 H2O + 8 NAD+ -> 9 acetyl-CoA + 6 FADH2 + 8 H+ + 8 NADH in the mitochondria. MAR03409_EXP_1 (EC 4.2.1.17, 1.1.1.35, 1.1.1.211, 1.3.8.7, 1.3.8.8, 1.3.8.9, 2.3.1.16), encoded by ACAA1.
- (6Z,9Z)-octadecadienoyl-CoA + 8 CoA + 6 FAD + 8 H2O + 8 NAD+ -> 9 acetyl-CoA + 6 FADH2 + 8 H+ + 8 NADH in the mitochondria. MAR03409_EXP_10 (EC 4.2.1.17, 1.1.1.35, 1.1.1.211, 1.3.8.7, 1.3.8.8, 1.3.8.9, 2.3.1.16), encoded by ACAA2.
- (6Z,9Z)-octadecadienoyl-CoA + 8 CoA + 6 FAD + 8 H2O + 8 NAD+ -> 9 acetyl-CoA + 6 FADH2 + 8 H+ + 8 NADH in the mitochondria. MAR03409_EXP_11 (EC 4.2.1.17, 1.1.1.35, 1.1.1.211, 1.3.8.7, 1.3.8.8, 1.3.8.9, 2.3.1.16), encoded by ACAD9.
- (6Z,9Z)-octadecadienoyl-CoA + 8 CoA + 6 FAD + 8 H2O + 8 NAD+ -> 9 acetyl-CoA + 6 FADH2 + 8 H+ + 8 NADH in the mitochondria. MAR03409_EXP_2 (EC 4.2.1.17, 1.1.1.35, 1.1.1.211, 1.3.8.7, 1.3.8.8, 1.3.8.9, 2.3.1.16), encoded by HSD17B10.
- (6Z,9Z)-octadecadienoyl-CoA + 8 CoA + 6 FAD + 8 H2O + 8 NAD+ -> 9 acetyl-CoA + 6 FADH2 + 8 H+ + 8 NADH in the mitochondria. MAR03409_EXP_3 (EC 4.2.1.17, 1.1.1.35, 1.1.1.211, 1.3.8.7, 1.3.8.8, 1.3.8.9, 2.3.1.16), encoded by ACADVL.
- (6Z,9Z)-octadecadienoyl-CoA + 8 CoA + 6 FAD + 8 H2O + 8 NAD+ -> 9 acetyl-CoA + 6 FADH2 + 8 H+ + 8 NADH in the mitochondria. MAR03409_EXP_4 (EC 4.2.1.17, 1.1.1.35, 1.1.1.211, 1.3.8.7, 1.3.8.8, 1.3.8.9, 2.3.1.16), encoded by HADHA.
- (6Z,9Z)-octadecadienoyl-CoA + 8 CoA + 6 FAD + 8 H2O + 8 NAD+ -> 9 acetyl-CoA + 6 FADH2 + 8 H+ + 8 NADH in the mitochondria. MAR03409_EXP_5 (EC 4.2.1.17, 1.1.1.35, 1.1.1.211, 1.3.8.7, 1.3.8.8, 1.3.8.9, 2.3.1.16), encoded by ACADL.
- (6Z,9Z)-octadecadienoyl-CoA + 8 CoA + 6 FAD + 8 H2O + 8 NAD+ -> 9 acetyl-CoA + 6 FADH2 + 8 H+ + 8 NADH in the mitochondria. MAR03409_EXP_6 (EC 4.2.1.17, 1.1.1.35, 1.1.1.211, 1.3.8.7, 1.3.8.8, 1.3.8.9, 2.3.1.16), encoded by ACADM.
- (6Z,9Z)-octadecadienoyl-CoA + 8 CoA + 6 FAD + 8 H2O + 8 NAD+ -> 9 acetyl-CoA + 6 FADH2 + 8 H+ + 8 NADH in the mitochondria. MAR03409_EXP_7 (EC 4.2.1.17, 1.1.1.35, 1.1.1.211, 1.3.8.7, 1.3.8.8, 1.3.8.9, 2.3.1.16), encoded by ECHS1.
- (6Z,9Z)-octadecadienoyl-CoA + 8 CoA + 6 FAD + 8 H2O + 8 NAD+ -> 9 acetyl-CoA + 6 FADH2 + 8 H+ + 8 NADH in the mitochondria. MAR03409_EXP_8 (EC 4.2.1.17, 1.1.1.35, 1.1.1.211, 1.3.8.7, 1.3.8.8, 1.3.8.9, 2.3.1.16), encoded by HADHB.
- (6Z,9Z)-octadecadienoyl-CoA + 8 CoA + 6 FAD + 8 H2O + 8 NAD+ -> 9 acetyl-CoA + 6 FADH2 + 8 H+ + 8 NADH in the mitochondria. MAR03409_EXP_9 (EC 4.2.1.17, 1.1.1.35, 1.1.1.211, 1.3.8.7, 1.3.8.8, 1.3.8.9, 2.3.1.16), encoded by HADH.
- (6Z,9Z)-octadecadienoyl-CoA + CoA + FAD + H2O + NAD+ -> acetyl-CoA + FADH2 + H+ + NADH + Trans7,10-Hexadecadienoyl Coenzyme A in the mitochondria. Fatty Acid Beta Oxidation Trans (C18:2->C16:2), Mitochondrial, encoded by ACADVL and HADHA and HADHB.
- FAD + H2O + Trans7,10-Hexadecadienoyl Coenzyme A -> FADH2 + 3-Hydroxy Trans7,10-Hexadecadienoyl Coenzyme A in the mitochondria. Fatty Acid Beta Oxidation (C16:2->C16:2Oh), Mitochondrial, encoded by ACADVL and HADHA.
- CoA + FAD + H2O + NAD+ + Trans7,10-Hexadecadienoyl Coenzyme A -> acetyl-CoA + FADH2 + H+ + NADH + Trans5,8Tetradecadienoyl Coenzyme A in the mitochondria. Fatty Acid Beta Oxidation Trans (C16:2->C14:2), Mitochondrial, encoded by ACADVL and HADHA and HADHB.
- FAD + H2O + Trans5,8Tetradecadienoyl Coenzyme A -> FADH2 + 3-Hydroxy Trans5,8Tetradecadienoyl Coenzyme A in the mitochondria. Fatty Acid Beta Oxidation (C14:2->C14:2Oh), Mitochondrial, encoded by ACADVL and HADHA.
- CoA + FAD + H2O + NAD+ + Trans5,8Tetradecadienoyl Coenzyme A -> acetyl-CoA + FADH2 + H+ + NADH + Trans3,6Dodecadienoyl Coenzyme A in the mitochondria. Fatty Acid Beta Oxidation Trans (C14:2->C12:2), Mitochondrial, encoded by ACADVL and HADHA and HADHB.
- Trans3,6Dodecadienoyl Coenzyme A -> Trans2,6Dodecadienoyl Coenzyme A in the mitochondria. Isomerization Trans (C12:2), Mitochondrial, encoded by ECI1.
- CoA + H2O + NAD+ + Trans2,6Dodecadienoyl Coenzyme A -> acetyl-CoA + H+ + NADH + Trans4Decenoyl Coenzyme A in the mitochondria. Fatty Acid Beta Oxidation Trans (C12:2->C10:1), Mitochondrial, encoded by ECHS1 and HADH and ACAA2.
- FAD + Trans4Decenoyl Coenzyme A -> FADH2 + Cis2Trans4Decadienoyl Coenzyme A in the mitochondria. Fatty Acid Beta Oxidation Trans (C10:1->C10:2), Mitochondrial, encoded by ACADM.
- H+ + NADPH + Cis2Trans4Decadienoyl Coenzyme A -> NADP+ + trans-3-decenoyl-CoA in the mitochondria. Fatty Acid Beta Oxidation Trans (C10:2->C10:1), Mitochondrial, encoded by DECR1.
- H2O + Trans7,10-Hexadecadienoyl Coenzyme A -> CoA + H+ + 7Z,10Z-Hexadecadienoic Acid in the mitochondria. Hydrolysis of Trans7, 10-Hexadecadienoylcoa to 7Z, 10Z-Hexadecadienoic Acid (EC 3.1.2.2), encoded by ACOT7.
- H2O + Trans7,10-Hexadecadienoyl Coenzyme A -> CoA + H+ + 7Z,10Z-Hexadecadienoic Acid in the mitochondria. Hydrolysis of Trans7, 10-Hexadecadienoylcoa to 7Z, 10Z-Hexadecadienoic Acid (EC 3.1.2.2), encoded by ACOT8.
- H2O + Trans7,10-Hexadecadienoyl Coenzyme A -> CoA + H+ + 7Z,10Z-Hexadecadienoic Acid in the mitochondria. Hydrolysis of Trans7, 10-Hexadecadienoylcoa to 7Z, 10Z-Hexadecadienoic Acid (EC 3.1.2.2), encoded by ACOT13.
- H2O + Trans7,10-Hexadecadienoyl Coenzyme A -> CoA + H+ + 7Z,10Z-Hexadecadienoic Acid in the mitochondria. Hydrolysis of Trans7, 10-Hexadecadienoylcoa to 7Z, 10Z-Hexadecadienoic Acid (EC 3.1.2.2), encoded by ACOT2.
- L-carnitine + nonadecanoyl-CoA -> CoA + nonadecanoylcarnitine in the mitochondria. (reversible) (EC 2.3.1.7), encoded by CRAT.
- CoA + nonadecanoylcarnitine -> L-carnitine + nonadecanoyl-CoA in the mitochondria. MAR02677_EXP_1 (EC 2.3.1.7), encoded by CRAT.
- L-carnitine + nonadecanoyl-CoA -> CoA + nonadecanoylcarnitine in the mitochondria. (reversible) (EC 2.3.1.7), encoded by CPT2.
- CoA + nonadecanoylcarnitine -> L-carnitine + nonadecanoyl-CoA in the mitochondria. MAR02677_EXP_2 (EC 2.3.1.7), encoded by CPT2.
- eicosanoyl-CoA + L-carnitine -> CoA + eicosanoylcarnitine in the mitochondria. (reversible) (EC 2.3.1.7), encoded by CRAT.
- CoA + eicosanoylcarnitine -> eicosanoyl-CoA + L-carnitine in the mitochondria. MAR02680_EXP_1 (EC 2.3.1.7), encoded by CRAT.
- CoA + eicosanoyl-CoA + FAD + H2O + NAD+ -> acetyl-CoA + FADH2 + H+ + NADH + stearoyl-CoA in the mitochondria. Beta Oxidation of Long Chain Fatty Acid (EC 4.2.1.74), encoded by ACADM.
- CoA + FAD + H2O + NAD+ + stearoyl-CoA -> acetyl-CoA + FADH2 + H+ + NADH + palmitoyl-CoA in the mitochondria. Beta Oxidation of Long Chain Fatty Acid (EC 1.3.99.3), encoded by ACADM.
- palmitoyl-CoA + ubiquinone -> (2E)-hexadecenoyl-CoA + ubiquinol in the mitochondria. Palmitoyl Coenzyme A:Oxygen 2-Oxidoreductase (EC 1.3.99.3), encoded by ACOX3.
- palmitoyl-CoA + ubiquinone -> (2E)-hexadecenoyl-CoA + ubiquinol in the mitochondria. Palmitoyl Coenzyme A:Oxygen 2-Oxidoreductase (EC 1.3.99.3), encoded by ACADL.
- palmitoyl-CoA + ubiquinone -> (2E)-hexadecenoyl-CoA + ubiquinol in the mitochondria. Palmitoyl Coenzyme A:Oxygen 2-Oxidoreductase (EC 1.3.99.3), encoded by ACADM.
- palmitoyl-CoA + ubiquinone -> (2E)-hexadecenoyl-CoA + ubiquinol in the mitochondria. Palmitoyl Coenzyme A:Oxygen 2-Oxidoreductase (EC 1.3.99.3), encoded by ACOX1.
- FAD + palmitoyl-CoA -> (2E)-hexadecenoyl-CoA + FADH2 in the mitochondria. palmitoyl-CoA:electron-transfer flavoprotein 2,3-oxidoreductase (EC 1.3.8.7, 1.3.8.8, 1.3.8.9, 1.3.99.-), encoded by ACADVL.
- FAD + palmitoyl-CoA -> (2E)-hexadecenoyl-CoA + FADH2 in the mitochondria. palmitoyl-CoA:electron-transfer flavoprotein 2,3-oxidoreductase (EC 1.3.8.7, 1.3.8.8, 1.3.8.9, 1.3.99.-), encoded by ACADL.
- FAD + palmitoyl-CoA -> (2E)-hexadecenoyl-CoA + FADH2 in the mitochondria. palmitoyl-CoA:electron-transfer flavoprotein 2,3-oxidoreductase (EC 1.3.8.7, 1.3.8.8, 1.3.8.9, 1.3.99.-), encoded by ACADM.
- FAD + palmitoyl-CoA -> (2E)-hexadecenoyl-CoA + FADH2 in the mitochondria. palmitoyl-CoA:electron-transfer flavoprotein 2,3-oxidoreductase (EC 1.3.8.7, 1.3.8.8, 1.3.8.9, 1.3.99.-), encoded by ACAD9.
- CoA + FAD + H2O + NAD+ + palmitoyl-CoA -> acetyl-CoA + FADH2 + H+ + myristoyl-CoA + NADH in the mitochondria. Fatty Acid Beta Oxidation (C16->C14), Mitochondrial, encoded by ACADVL and HADHA and HADHB.
- myristoyl-CoA + ubiquinone -> (2E)-tetradecenoyl-CoA + ubiquinol in the mitochondria. Acyl-CoA Oxidase (EC 1.3.3.6), encoded by ACOX1.
- FAD + myristoyl-CoA -> (2E)-tetradecenoyl-CoA + FADH2 in the mitochondria. tetradecanoyl-CoA:electron-transfer flavoprotein 2,3-oxidoreductase (EC 1.3.8.7, 1.3.8.8, 1.3.8.9, 1.3.99.-), encoded by ACADVL.
- FAD + myristoyl-CoA -> (2E)-tetradecenoyl-CoA + FADH2 in the mitochondria. tetradecanoyl-CoA:electron-transfer flavoprotein 2,3-oxidoreductase (EC 1.3.8.7, 1.3.8.8, 1.3.8.9, 1.3.99.-), encoded by ACADL.
- FAD + myristoyl-CoA -> (2E)-tetradecenoyl-CoA + FADH2 in the mitochondria. tetradecanoyl-CoA:electron-transfer flavoprotein 2,3-oxidoreductase (EC 1.3.8.7, 1.3.8.8, 1.3.8.9, 1.3.99.-), encoded by ACADM.
- FAD + myristoyl-CoA -> (2E)-tetradecenoyl-CoA + FADH2 in the mitochondria. tetradecanoyl-CoA:electron-transfer flavoprotein 2,3-oxidoreductase (EC 1.3.8.7, 1.3.8.8, 1.3.8.9, 1.3.99.-), encoded by ACAD9.
- CoA + FAD + H2O + myristoyl-CoA + NAD+ -> acetyl-CoA + FADH2 + H+ + lauroyl-CoA + NADH in the mitochondria. Fatty Acid Beta Oxidation (C14->C12), Mitochondrial, encoded by ACADVL and HADHA and HADHB.
- FAD + H2O + myristoyl-CoA -> (S)-3-hydroxytetradecanoyl-CoA + FADH2 in the mitochondria. Fatty Acid Beta Oxidation (C14->C14Oh), Mitochondrial, encoded by ACADVL and HADHA.
- FAD + H2O + palmitoyl-CoA -> FADH2 + 3-Hydroxyhexadecanoyl Coenzyme A in the mitochondria. Fatty Acid Beta Oxidation (C16->C16Oh), Mitochondrial, encoded by ACADVL and HADHA.
- CoA + FAD + H2O + NAD+ + stearoyl-CoA -> acetyl-CoA + FADH2 + H+ + NADH + palmitoyl-CoA in the mitochondria. Beta Oxidation of Long Chain Fatty Acid (EC 1.3.99.3), encoded by ACADS.
- FAD + stearoyl-CoA -> (2E)-octadecenoyl-CoA + FADH2 in the mitochondria. MAR03115_EXP_1 (EC 1.3.8.7, 1.3.8.8, 1.3.8.9, 1.3.99.-), encoded by ACADVL.
- FAD + stearoyl-CoA -> (2E)-octadecenoyl-CoA + FADH2 in the mitochondria. MAR03115_EXP_2 (EC 1.3.8.7, 1.3.8.8, 1.3.8.9, 1.3.99.-), encoded by ACADL.
- FAD + stearoyl-CoA -> (2E)-octadecenoyl-CoA + FADH2 in the mitochondria. MAR03115_EXP_3 (EC 1.3.8.7, 1.3.8.8, 1.3.8.9, 1.3.99.-), encoded by ACADM.
- FAD + stearoyl-CoA -> (2E)-octadecenoyl-CoA + FADH2 in the mitochondria. MAR03115_EXP_4 (EC 1.3.8.7, 1.3.8.8, 1.3.8.9, 1.3.99.-), encoded by ACAD9.
- FAD + H2O + stearoyl-CoA -> FADH2 + (S)-3-Hydroxyoctadecanoyl Coenzyme A in the mitochondria. Fatty Acid Beta Oxidation (C18->C18Oh), Mitochondrial, encoded by ACADVL and HADHA.
- CoA + eicosanoyl-CoA + FAD + H2O + NAD+ -> acetyl-CoA + FADH2 + H+ + NADH + stearoyl-CoA in the mitochondria. Beta Oxidation of Long Chain Fatty Acid (EC 4.2.1.74), encoded by ACADS.
- eicosanoyl-CoA + L-carnitine -> CoA + eicosanoylcarnitine in the mitochondria. (reversible) (EC 2.3.1.7), encoded by CPT2.
- CoA + eicosanoylcarnitine -> eicosanoyl-CoA + L-carnitine in the mitochondria. MAR02680_EXP_2 (EC 2.3.1.7), encoded by CPT2.
- eicosanoyl-CoA + FAD -> (2E)-eicosenoyl-CoA + FADH2 in the mitochondria. MAR03111_EXP_1 (EC 1.3.8.7, 1.3.8.8, 1.3.8.9, 1.3.99.-), encoded by ACADVL.
- (2E)-eicosenoyl-CoA + H2O -> 3-hydroxyeicosanoyl-CoA in the mitochondria. MAR03112 (EC 4.2.1.17), encoded by HADHA and EHHADH and ECHS1.
- 3-hydroxyeicosanoyl-CoA + NAD+ -> 3-oxoeicosanoyl-CoA + H+ + NADH in the mitochondria. MAR03113 (EC 1.1.1.35, 1.1.1.211), encoded by HSD17B10 and HADHA and HADH.
- 3-oxoeicosanoyl-CoA + CoA -> acetyl-CoA + stearoyl-CoA in the mitochondria. MAR03114 (EC 2.3.1.16, 1.1.1.211), encoded by HADHA and HADHB and ACAA2.
- eicosanoyl-CoA + FAD -> (2E)-eicosenoyl-CoA + FADH2 in the mitochondria. MAR03111_EXP_2 (EC 1.3.8.7, 1.3.8.8, 1.3.8.9, 1.3.99.-), encoded by ACADL.
- eicosanoyl-CoA + FAD -> (2E)-eicosenoyl-CoA + FADH2 in the mitochondria. MAR03111_EXP_3 (EC 1.3.8.7, 1.3.8.8, 1.3.8.9, 1.3.99.-), encoded by ACADM.
- eicosanoyl-CoA + FAD -> (2E)-eicosenoyl-CoA + FADH2 in the mitochondria. MAR03111_EXP_4 (EC 1.3.8.7, 1.3.8.8, 1.3.8.9, 1.3.99.-), encoded by ACAD9.
- (13Z)-eicosenoyl-CoA + L-carnitine -> CoA + eicosenoylcarnitine(7) in the mitochondria. MAR02683_EXP_1 (EC 2.3.1.7), encoded by CRAT.
- CoA + eicosenoylcarnitine(7) -> (13Z)-eicosenoyl-CoA + L-carnitine in the mitochondria. (reversible) (EC 2.3.1.7), encoded by CRAT.
- (13Z)-eicosenoyl-CoA + L-carnitine -> CoA + eicosenoylcarnitine(7) in the mitochondria. MAR02683_EXP_2 (EC 2.3.1.7), encoded by CPT2.
- CoA + eicosenoylcarnitine(7) -> (13Z)-eicosenoyl-CoA + L-carnitine in the mitochondria. (reversible) (EC 2.3.1.7), encoded by CPT2.
- (13Z)-eicosenoyl-CoA + FAD -> FADH2 + trans,cis-2,13-eicosadienoyl-CoA in the mitochondria. MAR03240_EXP_1 (EC 1.3.8.7, 1.3.8.8, 1.3.8.9, 1.3.99.-), encoded by ACADVL.
- H2O + trans,cis-2,13-eicosadienoyl-CoA -> 3(S)-hydroxy-13-cis-eicosenoyl-CoA in the mitochondria. MAR03241 (EC 4.2.1.17), encoded by HADHA and EHHADH and ECHS1.
- 3(S)-hydroxy-13-cis-eicosenoyl-CoA + NAD+ -> 3-oxo-13-cis-eicosenoyl-CoA + H+ + NADH in the mitochondria. MAR03242 (EC 1.1.1.35, 1.1.1.211), encoded by HSD17B10 and HADHA and HADH.
- 3-oxo-13-cis-eicosenoyl-CoA + CoA -> acetyl-CoA + cis-vaccenoyl-CoA in the mitochondria. MAR03243 (EC 2.3.1.16, 1.1.1.211), encoded by HADHA and HADHB and ACAA2.
- (13Z)-eicosenoyl-CoA + FAD -> FADH2 + trans,cis-2,13-eicosadienoyl-CoA in the mitochondria. MAR03240_EXP_2 (EC 1.3.8.7, 1.3.8.8, 1.3.8.9, 1.3.99.-), encoded by ACADL.
- (13Z)-eicosenoyl-CoA + FAD -> FADH2 + trans,cis-2,13-eicosadienoyl-CoA in the mitochondria. MAR03240_EXP_3 (EC 1.3.8.7, 1.3.8.8, 1.3.8.9, 1.3.99.-), encoded by ACADM.
- (13Z)-eicosenoyl-CoA + FAD -> FADH2 + trans,cis-2,13-eicosadienoyl-CoA in the mitochondria. MAR03240_EXP_4 (EC 1.3.8.7, 1.3.8.8, 1.3.8.9, 1.3.99.-), encoded by ACAD9.
- (11Z)-eicosenoyl-CoA + L-carnitine -> CoA + eicosenoylcarnitine(9) in the mitochondria. MAR02686_EXP_1 (EC 2.3.1.7), encoded by CRAT.
- CoA + eicosenoylcarnitine(9) -> (11Z)-eicosenoyl-CoA + L-carnitine in the mitochondria. (reversible) (EC 2.3.1.7), encoded by CRAT.
- (11Z)-eicosenoyl-CoA + L-carnitine -> CoA + eicosenoylcarnitine(9) in the mitochondria. MAR02686_EXP_2 (EC 2.3.1.7), encoded by CPT2.
- CoA + eicosenoylcarnitine(9) -> (11Z)-eicosenoyl-CoA + L-carnitine in the mitochondria. (reversible) (EC 2.3.1.7), encoded by CPT2.
- (11Z)-eicosenoyl-CoA + FAD -> FADH2 + trans,cis-2,11-eicosadienoyl-CoA in the mitochondria. MAR03222_EXP_1 (EC 1.3.8.7, 1.3.8.8, 1.3.8.9, 1.3.99.-), encoded by ACADVL.
- H2O + trans,cis-2,11-eicosadienoyl-CoA -> 3(S)-hydroxy-11-cis-eicosenoyl-CoA in the mitochondria. MAR03223 (EC 4.2.1.17), encoded by HADHA and EHHADH and ECHS1.
- 3(S)-hydroxy-11-cis-eicosenoyl-CoA + NAD+ -> 3-oxo-11-cis-eicosenoyl-CoA + H+ + NADH in the mitochondria. MAR03224 (EC 1.1.1.35, 1.1.1.211), encoded by HSD17B10 and HADHA and HADH.
- 3-oxo-11-cis-eicosenoyl-CoA + CoA -> acetyl-CoA + oleoyl-CoA in the mitochondria. MAR03225 (EC 2.3.1.16, 1.1.1.211), encoded by HADHA and HADHB and ACAA2.
- 5 CoA + 4 FAD + 5 H2O + 5 NAD+ + oleoyl-CoA -> 5 acetyl-CoA + 4 FADH2 + 5 H+ + 5 NADH + octanoyl-CoA in the mitochondria. Beta Oxidation Fatty Acid (EC 4.2.1.74), encoded by ACADM.
- 5 CoA + 4 FAD + 5 H2O + 5 NAD+ + oleoyl-CoA -> 5 acetyl-CoA + 4 FADH2 + 5 H+ + 5 NADH + octanoyl-CoA in the mitochondria. Beta Oxidation Fatty Acid (EC 4.2.1.74), encoded by ACADS.
- FAD + oleoyl-CoA -> FADH2 + trans,cis-octadeca-2,9-dienoyl-CoA in the mitochondria. MAR03226_EXP_1 (EC 1.3.8.7, 1.3.8.8, 1.3.8.9, 1.3.99.-), encoded by ACADVL.
- H2O + trans,cis-octadeca-2,9-dienoyl-CoA -> (S)-3-hydroxyoleyleoyl-CoA in the mitochondria. MAR03227 (EC 4.2.1.17), encoded by HADHA and EHHADH and ECHS1.
- (S)-3-hydroxyoleyleoyl-CoA + NAD+ -> 3-oxooleoyl-CoA + H+ + NADH in the mitochondria. MAR03228 (EC 1.1.1.35, 1.1.1.211), encoded by HSD17B10 and HADHA and HADH.
- 3-oxooleoyl-CoA + CoA -> acetyl-CoA + palmitoleoyl-CoA in the mitochondria. Long-Chain-Acyl Coenzyme A Dehydrogenase (EC 2.3.1.86), encoded by HADHB and ACAA2.
- 3-oxooleoyl-CoA + CoA -> acetyl-CoA + palmitoleoyl-CoA in the mitochondria. Long-Chain-Acyl Coenzyme A Dehydrogenase (EC 2.3.1.86), encoded by ACAA1 and HADHB.
- 3-oxooleoyl-CoA + CoA -> 7-hexadecenoyl-CoA + acetyl-CoA in the mitochondria. MAR03229 (EC 2.3.1.16, 1.1.1.211), encoded by HADHA and HADHB and ACAA2.
- FAD + oleoyl-CoA -> FADH2 + trans,cis-octadeca-2,9-dienoyl-CoA in the mitochondria. MAR03226_EXP_2 (EC 1.3.8.7, 1.3.8.8, 1.3.8.9, 1.3.99.-), encoded by ACADL.
- FAD + oleoyl-CoA -> FADH2 + trans,cis-octadeca-2,9-dienoyl-CoA in the mitochondria. MAR03226_EXP_3 (EC 1.3.8.7, 1.3.8.8, 1.3.8.9, 1.3.99.-), encoded by ACADM.
- FAD + oleoyl-CoA -> FADH2 + trans,cis-octadeca-2,9-dienoyl-CoA in the mitochondria. MAR03226_EXP_4 (EC 1.3.8.7, 1.3.8.8, 1.3.8.9, 1.3.99.-), encoded by ACAD9.
- (11Z)-eicosenoyl-CoA + FAD -> FADH2 + trans,cis-2,11-eicosadienoyl-CoA in the mitochondria. MAR03222_EXP_2 (EC 1.3.8.7, 1.3.8.8, 1.3.8.9, 1.3.99.-), encoded by ACADL.
- (11Z)-eicosenoyl-CoA + FAD -> FADH2 + trans,cis-2,11-eicosadienoyl-CoA in the mitochondria. MAR03222_EXP_3 (EC 1.3.8.7, 1.3.8.8, 1.3.8.9, 1.3.99.-), encoded by ACADM.